Cardiolipin Biosynthesis CL(a-13:0/i-21:0/i-15:0/a-25:0) (SMP0048321, PW049227)

Organism: Homo sapiens
Category: Disease

Description
Cardiolipin (CL) is an important component of the inner mitochondrial membrane where it constitutes about 20% of the total lipid composition. It is essential for the optimal function of numerous enzymes that are involved in mitochondrial energy metabolism. (Wikipedia) Cardiolipin biosynthesis occurs mainly in the mitochondria, but there also exists an alternative synthesis route for CDP-diacylglycerol that takes place in the endoplasmic reticulum. This second route may supplement this pathway. All membrane-localized enzymes are coloured dark green in the image. First, dihydroxyacetone phosphate (or glycerone phosphate) from glycolysis is used by the cytosolic enzyme glycerol-3-phosphate dehydrogenase [NAD(+)] to synthesize sn-glycerol 3-phosphate. Second, the mitochondrial outer membrane enzyme glycerol-3-phosphate acyltransferase esterifies an acyl-group to the sn-1 position of sn-glycerol 3-phosphate to form 1-acyl-sn-glycerol 3-phosphate (lysophosphatidic acid or LPA). Third, the enzyme 1-acyl-sn-glycerol-3-phosphate acyltransferase converts LPA into phosphatidic acid (PA or 1,2-diacyl-sn-glycerol 3-phosphate) by esterifying an acyl-group to the sn-2 position of the glycerol backbone. PA is then transferred to the inner mitochondrial membrane to continue cardiolipin synthesis. Fourth, magnesium-dependent phosphatidate cytidylyltransferase catalyzes the conversion of PA into CDP-diacylglycerol. Fifth, CDP-diacylglycerol--glycerol-3-phosphate 3-phosphatidyltransferase synthesizes phosphatidylglycerophosphate (PGP). Sixth, phosphatidylglycerophosphatase and protein-tyrosine phosphatase dephosphorylates PGP to form phosphatidylglycerol (PG). Last, cardiolipin synthase catalyzes the synthesis of cardiolipin by transferring a phosphatidyl group from a second CDP-diacylglycerol to PG. It requires a divalent metal cation cofactor. Newly synthesized cardiolipins undergo remodeling, a process carried out by the enzyme tafazzin. A mutated tafazzin gene disrupts this post-synthetic remodeling and causes Barth syndrome (BTHS), an X-linked human disease (PMID: 16973164). BTHS patients seem to lack acyl specificity and consequently, many potential cardiolipin species can exist (PMID: 16226238).

Proteins
Phosphatidate cytidylyltransferase 2 (CDS2, O95674); Cardiolipin synthase (CRLS1, Q9UJA2); CDP-diacylglycerol--glycerol-3-phosphate 3-phosphatidyltransferase, mitochondrial (PGS1, Q32NB8); Glycerol-3-phosphate acyltransferase 1, mitochondrial (GPAM, Q9HCL2); Glycerol-3-phosphate dehydrogenase [NAD(+)], cytoplasmic (GPD1, P21695); Phosphatidylglycerophosphatase and protein-tyrosine phosphatase 1 (PTPMT1, Q8WUK0); 1-acyl-sn-glycerol-3-phosphate acyltransferase epsilon (AGPAT5, Q9NUQ2)

Metabolites
Anteisotridecanoyl-CoA; CDP-DG(a-13:0/i-21:0); CDP-DG(i-15:0/a-25:0); CL(a-13:0/i-21:0/i-15:0/a-25:0); Coenzyme A; Cytidine monophosphate; Cytidine triphosphate; Dihydroxyacetone phosphate; Glycerol 3-phosphate; Hydrogen Ion; Isoheneicosanoyl-CoA; LPA(a-13:0/0:0); NAD; NADH; PA(a-13:0/i-21:0); PG(a-13:0/i-21:0); PGP(a-13:0/i-21:0); Phosphate; Pyrophosphate; Water

Reactions and transport
1. NADH + Dihydroxyacetone phosphate + Hydrogen Ion => NAD + Glycerol 3-phosphate; enzyme: Glycerol-3-phosphate dehydrogenase [NAD(+)], cytoplasmic (GPD1)
2. Anteisotridecanoyl-CoA + Glycerol 3-phosphate => Coenzyme A + LPA(a-13:0/0:0); enzyme: Glycerol-3-phosphate acyltransferase 1, mitochondrial (GPAM)
3. Isoheneicosanoyl-CoA + LPA(a-13:0/0:0) => Coenzyme A + PA(a-13:0/i-21:0); enzyme: 1-acyl-sn-glycerol-3-phosphate acyltransferase epsilon (AGPAT5)
4. Cytidine triphosphate + PA(a-13:0/i-21:0) => CDP-DG(a-13:0/i-21:0) + Pyrophosphate; enzyme: Phosphatidate cytidylyltransferase 2 (CDS2); EC 2.7.7.41
5. CDP-DG(a-13:0/i-21:0) + Glycerol 3-phosphate => Cytidine monophosphate + PGP(a-13:0/i-21:0); enzyme: CDP-diacylglycerol--glycerol-3-phosphate 3-phosphatidyltransferase, mitochondrial (PGS1); EC 2.7.8.5
6. PGP(a-13:0/i-21:0) + Water => PG(a-13:0/i-21:0) + Phosphate; enzyme: Phosphatidylglycerophosphatase and protein-tyrosine phosphatase 1 (PTPMT1)
7. PG(a-13:0/i-21:0) + CDP-DG(i-15:0/a-25:0) => Cytidine monophosphate + CL(a-13:0/i-21:0/i-15:0/a-25:0); enzyme: Cardiolipin synthase (CRLS1)

Linked pathways
Glycolysis via Dihydroxyacetone phosphate

References
PMID 16678169, PMID 21173190, PMID 22409430, PMID 18238778, PMID 16460752, PMID 24549054, PMID 7772607, PMID 14702039, PMID 17974005